CoA synthesis in Fusobacterium nucleatum
Subsystem of Fusobacterium nucleatum subsp. vincentii 4_1_13 (gabrielatof/MCF7-Fn-MetabolicModel), a genome-scale metabolic model of Fusobacterium nucleatum. It holds 7 reactions and 5 genes.

- apoprotein + CoA -> acyl carrier protein + H+ + adenosine 3,5-bismonophosphate(4-) in the cytoplasm. acyl-carrier protein synthase (EC 2.7.8.7), encoded by 469606.3.peg.2115.
- ATP + (R)-Pantothenate -> D-4-Phosphopantothenate + ADP + H+ in the cytoplasm. Pantothenate Kinase (EC 2.7.1.33), encoded by 469606.3.peg.1121.
- D-4-Phosphopantothenate + ATP + L-cysteine -> N-((R)-4-Phosphopantothenoyl)-L-cysteine + AMP + H+ + Diphosphate in the cytoplasm. Phosphopantothenate-Cysteine Ligase (EC 6.3.2, 6.3.2.5), encoded by 469606.3.peg.1072.
- N-((R)-4-Phosphopantothenoyl)-L-cysteine + H+ -> CO2 + Pantetheine 4-phosphate in the cytoplasm. Phosphopantothenoylcysteine Decarboxylase (EC 4.1.1.36), encoded by 469606.3.peg.1072.
- ATP + H+ + Pantetheine 4-phosphate -> Dephospho-CoA + Diphosphate in the cytoplasm. Phosphopantetheine Adenylyltransferase (Ec 2.7.7.3), encoded by 469606.3.peg.1784.
- ATP + Dephospho-CoA -> ADP + CoA + H+ in the cytoplasm. Dephospho Coenzyme A Kinase (EC 2.7.1.24), encoded by 469606.3.peg.1674.
- D-4-Phosphopantothenate + CTP + L-cysteine -> N-((R)-4-Phosphopantothenoyl)-L-cysteine + CMP + H+ + Diphosphate in the cytoplasm. (R)-4-Phosphopantothenate:L-Cysteine Ligase Ec:6.3.2.5, encoded by 469606.3.peg.1072.

Genes: 469606.3.peg.2115, 469606.3.peg.1674, 469606.3.peg.1121, 469606.3.peg.1072, 469606.3.peg.1784